EMBL GEMs Paenibacillus tuaregi Marseille P2472: PHAs Metabolism
Organism: Paenibacillus tuaregi Marseille P2472
4 reactions and 1 gene.
The model file names no subsystems; reactions are grouped by the subsystem or pathway that their identifiers have in BiGG, VMH, KEGG or MetaCyc, so a group may be only a fragment of its pathway.

1. 3 Hydroxyacyl ACPCoA Transacylase
   (R)-3-Hydroxydodecanoyl-[acyl-carrier protein] + CoA ⇌ Acyl carrier protein + (R)-3-Hydroxydodecanoyl-CoA  (cytosol)

2. 3 Hydroxyacyl ACPCoA Transacylase
   (R)-3-Hydroxyhexanoyl-[acyl-carrier protein] + CoA ⇌ Acyl carrier protein + (R)-Hydroxyhexanoyl-CoA  (cytosol)

3. 3R  3 Hydroxyacyl CoANADP oxidoreductase, EC 1.1.1.36
   3-Oxohexanoyl-CoA + H+ + NADPH ⇌ NADP+ + (R)-Hydroxyhexanoyl-CoA  (cytosol)
   Genes: WP_068621341.1

4. R  Hydroxyacyl CoANADP oxidoreductase
   3-Oxododecanoyl-CoA + H+ + NADPH ⇌ NADP+ + (R)-3-Hydroxydodecanoyl-CoA  (cytosol)
   Genes: WP_068621341.1